Phenylalanine metabolism in Zygosaccharomyces rouxii (strain ATCC 2623 / CBS 732 / NBRC 1130 / NCYC 568 / NRRL Y-229)
Subsystem of Path2Models BMID000000140682, a genome-scale metabolic model of Zygosaccharomyces rouxii (strain ATCC 2623 / CBS 732 / NBRC 1130 / NCYC 568 / NRRL Y-229). It holds 8 reactions and 8 genes.
The model assigns no subsystems; reactions are grouped by the KEGG pathway of their KEGG reaction, so a group may be only a fragment of its pathway. Arrows are two-way because the pipeline did not curate directions.

1. Phenethylamine:oxygen oxidoreductase (deaminating), EC 1.4.3.21, 1.4.3.22, 1.4.3.4, 1.4.3.6
   H2O + dioxygen + phenylethylamine <-> NH4(+) + hydrogen peroxide + phenylacetaldehyde  (intracellular)
   Genes: ZYRO0B02112g
   KEGG R02613

2. 2-phenylacetamide amidohydrolase, EC 3.5.1.4
   H(+) + H2O + 2-phenylacetamide <-> H(+) + NH4(+) + phenylacetate  (intracellular)
   Genes: ZYRO0G12672g
   KEGG R02540

3. L-phenylalanine:NAD+ oxidoreductase (deaminating), EC 1.4.1.20, 1.4.1.9
   H2O + NAD(+) + L-phenylalanine <-> H(+) + NADH(2-) + NH4(+) + keto-phenylpyruvate  (intracellular)
   Genes: ZYRO0A01672g or ZYRO0B09350g or ZYRO0C06028g or ZYRO0G03278g or ZYRO0G05346g
   KEGG R00688

4. Phenylacetaldehyde:NAD+ oxidoreductase, EC 1.2.1.39, 1.2.1.5
   H2O + phenylacetaldehyde + NAD(+) <-> 2 H(+) + NADH(2-) + phenylacetate  (intracellular)
   Genes: ZYRO0A07238g
   KEGG R02536

5. Aldehyde:NADP+ oxidoreductase, EC 1.2.1.39, 1.2.1.5
   H2O + phenylacetaldehyde + NADP(+) <-> H(+) + H(+) + phenylacetate + NADPH  (intracellular)
   Genes: ZYRO0A07238g
   KEGG R02537

6. L-Phenylalanine:oxygen oxidoreductase (deaminating), EC 1.4.3.2
   H2O + dioxygen + L-phenylalanine <-> NH4(+) + keto-phenylpyruvate + hydrogen peroxide  (intracellular)
   Genes: ZYRO0A01672g or ZYRO0B09350g or ZYRO0C06028g or ZYRO0G03278g or ZYRO0G05346g
   KEGG R00689

7. L-Phenylalanine:2-oxoglutarate aminotransferase, EC 2.6.1.1, 2.6.1.24, 2.6.1.42, 2.6.1.5, 2.6.1.57, 2.6.1.58, 2.6.1.60, 2.6.1.7, 2.6.1.9
   2-oxoglutarate + L-phenylalanine <-> keto-phenylpyruvate + L-glutamate  (intracellular)
   Genes: ZYRO0C06028g or ZYRO0A01672g or ZYRO0B09350g or ZYRO0G03278g or ZYRO0G05346g
   KEGG R00694

8. L-phenylalanine:pyruvate aminotransferase, EC 2.6.1.58
   pyruvate + L-phenylalanine <-> keto-phenylpyruvate + L-alanine zwitterion  (intracellular)
   Genes: ZYRO0G05346g or ZYRO0A01672g or ZYRO0B09350g or ZYRO0C06028g or ZYRO0G03278g
   KEGG R00692